A KEGG organism pathway
Organism: Acinetobacter baumannii ATCC 17978 (Prokaryotes > Bacteria > other Gammaproteobacteria > Acinetobacter)
The steps and any description are KEGG's general ones. This genome's genes are matched to them by orthology.

Reactions:
  L-Formylkynurenine => L-Kynurenine. L-Formylkynurenine + H2O <=> Formate + L-Kynurenine (R01959, EC 3.5.1.9). Catalysed by arylformamidase: A1S_1955.
  3-Hydroxy-L-kynurenine => 3-Hydroxyanthranilate. 3-Hydroxy-L-kynurenine + H2O <=> 3-Hydroxyanthranilate + L-Alanine (R02668, EC 3.7.1.3). Catalysed by kynureninase: A1S_1957.
  3-Hydroxyanthranilate => Cinnavalininate. 2 3-Hydroxyanthranilate + 4 Oxygen <=> Cinnavalininate + 2 Superoxide + 2 Hydrogen peroxide + 2 H+ (R02670, EC 1.11.1.21, 1.11.1.6). Catalysed by catalase: A1S_3382, A1S_1386, A1S_1351; catalase-peroxidase: A1S_0412.
  (Indol-3-yl)acetamide => Indole-3-acetate. (Indol-3-yl)acetamide + H2O <=> Indole-3-acetate + Ammonia (R03096, EC 3.5.1.4, 3.5.1.-). Catalysed by amidase: A1S_1865; indoleacetamide hydrolase: A1S_1774.
  L-Formylkynurenine => Formylanthranilate. L-Formylkynurenine + H2O <=> Formylanthranilate + L-Alanine (R03936, EC 3.7.1.3). Catalysed by kynureninase: A1S_1957.
  Formylanthranilate => Anthranilate. Formylanthranilate + H2O <=> Formate + Anthranilate (R00988, EC 3.5.1.9). Catalysed by arylformamidase: A1S_1955.
  L-Kynurenine => Anthranilate. L-Kynurenine + H2O <=> Anthranilate + L-Alanine (R00987, EC 3.7.1.3). Catalysed by kynureninase: A1S_1957.
  2-Oxoadipate => Glutaryl-CoA. 2-Oxoadipate + CoA + NAD+ <=> Glutaryl-CoA + CO2 + NADH + H+ (R01933, EC 1.2.1.-). Catalysed by dihydrolipoyl dehydrogenase: A1S_2717, A1S_1702, A1S_2952; 2-oxoglutarate dehydrogenase E2 component (dihydrolipoamide succinyltransferase): A1S_2716.
  Glutaryl-CoA => Crotonoyl-CoA. Glutaryl-CoA + Electron-transferring flavoprotein <=> Crotonoyl-CoA + Reduced electron-transferring flavoprotein + CO2 (R02488, EC 1.3.8.6). Catalysed by glutaryl-CoA dehydrogenase: A1S_0721.
  Crotonoyl-CoA => (S)-3-Hydroxybutanoyl-CoA. (S)-3-Hydroxybutanoyl-CoA <=> Crotonoyl-CoA + H2O (R03026, EC 4.2.1.17). Catalysed by enoyl-CoA hydratase: A1S_1341, A1S_0106; 3-hydroxyacyl-CoA dehydrogenase / enoyl-CoA hydratase / 3-hydroxybutyryl-CoA epimerase: A1S_2854.
  (S)-3-Hydroxybutanoyl-CoA => Acetoacetyl-CoA. (S)-3-Hydroxybutanoyl-CoA + NAD+ <=> Acetoacetyl-CoA + NADH + H+ (R01975, EC 1.1.1.35). Catalysed by 3-hydroxyacyl-CoA dehydrogenase / enoyl-CoA hydratase / 3-hydroxybutyryl-CoA epimerase: A1S_2854.
  Acetoacetyl-CoA => Acetyl-CoA. 2 Acetyl-CoA <=> CoA + Acetoacetyl-CoA (R00238, EC 2.3.1.9). Catalysed by acetyl-CoA C-acetyltransferase: A1S_2842, A1S_1729, A1S_2062, putative thiolase (A1S_2852).
  5-Hydroxy-N-formylkynurenine => 5-Hydroxykynurenine. 5-Hydroxy-N-formylkynurenine + H2O <=> 5-Hydroxykynurenine + Formate (R04911, EC 3.5.1.9). Catalysed by arylformamidase: A1S_1955.

The pathway described above: Tryptophan metabolism - Acinetobacter baumannii ATCC 17978
KEGG pathway acb00380
Class: Metabolism > Amino acid metabolism
